# Degradation of flavonoids - Rickettsia amblyommatis GAT-30V
KEGG pathway ram00946
Organism: Rickettsia amblyommatis GAT-30V (Prokaryotes > Bacteria > Alphaproteobacteria > Rickettsia)
Projected from a reference pathway through KEGG orthologs, so not all of it need apply to this organism.
Class: Metabolism > Biosynthesis of other secondary metabolites

## Reactions
Daidzin => Daidzein. Daidzin + H2O <=> Daidzein + beta-D-Glucose (R13051, EC 3.2.1.21). Catalysed by beta-glucosidase: MCE_07020.
Genistin => Genistein. Genistin + H2O <=> Genistein + beta-D-Glucose (R13052, EC 3.2.1.21). Catalysed by beta-glucosidase: MCE_07020.
Isoquercitrin => Quercetin. Isoquercitrin + H2O <=> Quercetin + beta-D-Glucose (R13065, EC 3.2.1.21). Catalysed by beta-glucosidase: MCE_07020.
Naringenin 7-O-beta-D-glucoside => Naringenin. Naringenin 7-O-beta-D-glucoside + H2O <=> Naringenin + beta-D-Glucose (R13081, EC 3.2.1.21). Catalysed by beta-glucosidase: MCE_07020.
